Path2Models BMID000000141327: Reactions with no subsystem (part 5 of 8)
Organism: Enterobacter aerogenes (strain ATCC 13048 / DSM 30053 / JCM 1235 / KCTC 2190 / NBRC 13534 / NCIMB 10102 / NCTC 10006)
1051 reactions and 793 genes.

596. MNXR20704_i, EC 1.2.1.3
   H2O + octanal + NAD(+) ⇌ 2 H(+) + NADH(2-) + octanoate  (intracellular)
   Genes: MetaCyc_GHNA_274_MONOMER or MetaCyc_GHNA_613_MONOMER or MetaCyc_GHNA_696_MONOMER or MetaCyc_GHNA_2091_MONOMER or MetaCyc_GHNA_2123_MONOMER or MetaCyc_GHNA_2736_MONOMER or MetaCyc_GHNA_3552_MONOMER or MetaCyc_GHNA_4171_MONOMER

597. NADH:trimethylamine-N-oxide oxidoreductase (MNXR7315_i), EC 1.6.6.9, 1.7.2.3
   H2O + trimethylamine + NAD(+) ⇌ 2 H(+) + NADH(2-) + trimethylamine N-oxide  (intracellular)
   Genes: MetaCyc_GHNA_246_MONOMER or MetaCyc_GHNA_946_MONOMER
   KEGG R02559

598. RXN0-7024
   (-)-ureidoglycolate + NAD(+) ⇌ oxalurate + NADH(2-) + H(+)  (intracellular)

599. MNXR22555_i, EC 1.2.1.3
   H2O + D-glyceraldehyde 3-phosphate + NAD(+) ⇌ 2 H(+) + NADH(2-) + 3-phospho-D-glycerate  (intracellular)
   Genes: MetaCyc_GHNA_4088_MONOMER

600. MNXR24001_i, EC 1.2.1.3
   H2O + NAD(+) + 3-dimethylsulfoniopropionaldehyde ⇌ 2 H(+) + NADH(2-) + S,S-dimethyl-beta-propiothetin  (intracellular)
   Genes: MetaCyc_GHNA_4088_MONOMER

601. MNXR24084_i, EC 1.14.13.1
   2 H(+) + NADH(2-) + 4-chlorosalicylate + dioxygen ⇌ CO(2) + H2O + 4-chlorocatechol + NAD(+)  (intracellular)
   Genes: MetaCyc_GHNA_4837_MONOMER

602. MNXR24085_i, EC 1.14.13.1
   2 H(+) + NADH(2-) + 5-chlorosalicylate + dioxygen ⇌ CO(2) + H2O + 4-chlorocatechol + NAD(+)  (intracellular)
   Genes: MetaCyc_GHNA_4837_MONOMER

603. MNXR24112_i, EC 1.2.4.1
   H(+) + pyruvate + a [pyruvate dehydrogenase E2 protein] N6-lipoyl-L-lysine ⇌ CO(2) + a [pyruvate dehydrogenase E2 protein] N6-S-acetyldihydrolipoyl-L-lysine  (intracellular)
   Genes: MetaCyc_GHNA_2320_MONOMER or MetaCyc_GHNA_3060_MONOMER

604. MNXR62612_i
   Thiamine diphosphate + a [pyruvate dehydrogenase E2 protein] N6-S-acetyldihydrolipoyl-L-lysine ⇌ a [pyruvate dehydrogenase E2 protein] N6-lipoyl-L-lysine + 2-Hydroxyethyl-ThPP  (intracellular)
   Genes: MetaCyc_GHNA_2320_MONOMER or MetaCyc_GHNA_3060_MONOMER

605. 2-Acetolactate pyruvate-lyase (carboxylating) (MNXR56370_i), EC 2.2.1.6
   pyruvate + 2-Hydroxyethyl-ThPP ⇌ H(+) + 2-acetyllactate + Thiamine diphosphate  (intracellular)
   Genes: EAE_01745 or EAE_06885 or EAE_06890 or EAE_07710 or EAE_07715 or EAE_11200 or EAE_11205 or EAE_17495
   KEGG R03050, R04672

606. MNXR57101_i, EC 2.7.6.2
   H(+) + AMP + Thiamine diphosphate ⇌ ATP + thiamine(1+)  (intracellular)

607. MNXR5047_i, EC 3.1.3.2
   H2O + thiamine(1+) monophosphate(2-) ⇌ thiamine(1+) + phosphate  (intracellular)
   Genes: MetaCyc_GHNA_4398_MONOMER or MetaCyc_GHNA_4772_MONOMER or MetaCyc_GHNA_538_MONOMER or MetaCyc_GHNA_1739_MONOMER

608. MNXR5103_i, EC 2.7.1.89
   H(+) + thiamine(1+) monophosphate(2-) + ADP ⇌ ATP + thiamine(1+)  (intracellular)
   Genes: MetaCyc_GHNA_3352_MONOMER

609. Cyanate aminohydrolase (MNXR1328_i), EC 4.2.1.104
   H(+) + 2 CO(2) + NH4(+) ⇌ 3 H(+) + isocyanic acid + bicarbonate  (intracellular)
   Genes: MetaCyc_GHNA_3159_MONOMER
   KEGG R10079

610. MNXR61852_i, EC 6.4.1.2
   H(+) + ADP + phosphate + malonyl-CoA ⇌ acetyl-CoA(4-) + ATP + bicarbonate  (intracellular)
   Genes: MetaCyc_GHNA_949_MONOMER or MetaCyc_GHNA_950_MONOMER or MetaCyc_GHNA_2388_MONOMER or MetaCyc_GHNA_4977_MONOMER

611. MNXR1597_i, EC 2.3.1.57, 2.6.1.29
   H(+) + CoA + N(1)-acetylsperminium(3+) ⇌ acetyl-CoA(4-) + spermine(4+)  (intracellular)
   Genes: MetaCyc_GHNA_3746_MONOMER

612. MNXR20296_i, EC 2.3.1.57
   H(+) + CoA + Aliphatic-N-Acetyl-Diamines ⇌ an aliphatic α,ω-diamine + acetyl-CoA(4-)  (intracellular)
   Genes: MetaCyc_GHNA_3746_MONOMER

613. MNXR4886_i, EC 2.3.1.57
   H(+) + CoA + N(1)-acetylspermidine ⇌ spermidine(3+) + acetyl-CoA(4-)  (intracellular)

614. MNXR19372_i, EC 2.3.1.128
   CoA + a ribosomal protein-N-acetyl-L-alanine ⇌ acetyl-CoA(4-) + a ribosomal protein-L-alanine  (intracellular)
   Genes: MetaCyc_GHNA_3326_MONOMER or MetaCyc_GHNA_2155_MONOMER

615. acetyl-CoA:phosphinothricin N-acetyltransferase (MNXR8812_i), EC 2.3.1.183
   H(+) + CoA + N-acetylphosphinatothricinate(2-) ⇌ acetyl-CoA(4-) + phosphinothricin(1-)  (intracellular)
   Genes: MetaCyc_GHNA_4827_MONOMER
   KEGG R08938

616. Acetyl-CoA:N-hydroxyarylamine O-acetyltransferase (MNXR60760_i), EC 2.3.1.118
   CoA + N-acetoxyarylamine ⇌ an N-hydroxy-arylamine + acetyl-CoA(4-)  (intracellular)
   Genes: MetaCyc_GHNA_4057_MONOMER
   KEGG R08386

617. MNXR22346_i, EC 3.1.2.-
   H2O + 3-[(3aS,4S,5R,7aS)-5-hydroxy-7a-methyl-1-oxo-octahydro-1H-inden-4-yl]-3-oxopropanoyl-CoA ⇌ H(+) + 3-[(3aS,4S,5R,7aS)-5-hydroxy-7a-methyl-1-oxo-octahydro-1H-indene-4-carboxylate + acetyl-CoA(4-)  (intracellular)

618. MNXR62625_i, EC 2.3.1.9
   CoA + β-ketovaleryl-CoA ⇌ acetyl-CoA(4-) + propanoyl-CoA  (intracellular)
   Genes: MetaCyc_GHNA_3572_MONOMER or MetaCyc_GHNA_3702_MONOMER or MetaCyc_GHNA_462_MONOMER

619. MNXR62028_i, EC 2.3.1.9
   CoA + 2-methylacetoacetyl-CoA(4-) ⇌ acetyl-CoA(4-) + propanoyl-CoA  (intracellular)
   Genes: MetaCyc_GHNA_3572_MONOMER or MetaCyc_GHNA_3702_MONOMER or MetaCyc_GHNA_462_MONOMER

620. MNXR62082_i, EC 2.3.1.-
   phosphate + propanoyl-CoA ⇌ CoA + propanoyl phosphate  (intracellular)
   Genes: MetaCyc_GHNA_3337_MONOMER

621. MNXR61851_i, EC 2.3.1.9
   CoA + acetoacetyl-CoA ⇌ 2 acetyl-CoA(4-)  (intracellular)
   Genes: MetaCyc_GHNA_3572_MONOMER or MetaCyc_GHNA_3702_MONOMER or MetaCyc_GHNA_462_MONOMER

622. Acetyl-CoA:chloramphenicol O3-acetyltransferase (MNXR7792_i), EC 2.3.1.28
   CoA + chloramphenicol 3-acetate ⇌ acetyl-CoA(4-) + chloramphenicol  (intracellular)
   Genes: MetaCyc_GHNA_3586_MONOMER
   KEGG R03065

623. MNXR62627_i, EC 2.3.1.16
   CoA + 3-oxohexanoyl-CoA ⇌ acetyl-CoA(4-) + butanoyl-CoA  (intracellular)
   Genes: MetaCyc_GHNA_1638_MONOMER or MetaCyc_GHNA_4995_MONOMER

624. MNXR22325_i, EC 2.3.1.16
   CoA + 3,22-dioxochol-4-en-24-oyl-CoA ⇌ acetyl-CoA(4-) + 3-oxo-23,24-bisnorchol-4-en-22-oyl-CoA  (intracellular)
   Genes: MetaCyc_GHNA_4160_MONOMER or MetaCyc_GHNA_1638_MONOMER or MetaCyc_GHNA_4995_MONOMER

625. MNXR61995_i, EC 2.3.1.16
   CoA + 3-oxo-fatty acyl-CoA(4-) ⇌ acetyl-CoA(4-) + a 2,3,4-saturated fatty acyl CoA  (intracellular)
   Genes: MetaCyc_GHNA_4160_MONOMER or MetaCyc_GHNA_1638_MONOMER or MetaCyc_GHNA_4995_MONOMER

626. MNXR63113_i, EC 2.3.1.16
   CoA + 3-oxodecanoyl-CoA ⇌ acetyl-CoA(4-) + octanoyl-CoA(4-)  (intracellular)
   Genes: MetaCyc_GHNA_4160_MONOMER

627. MNXR21332_i, EC 2.3.1.16
   CoA + 4-hydroxybenzoyl-acetyl-CoA ⇌ acetyl-CoA(4-) + 4-hydroxybenzoyl-CoA(4-)  (intracellular)
   Genes: MetaCyc_GHNA_4160_MONOMER or MetaCyc_GHNA_1638_MONOMER or MetaCyc_GHNA_4995_MONOMER

628. MNXR63875_i, EC 6.4.1.2
   a biotinylated [BCCP dimer] + malonyl-CoA ⇌ a carboxylated-biotinylated [BCCP dimer] + acetyl-CoA(4-)  (intracellular)
   Genes: MetaCyc_GHNA_949_MONOMER or MetaCyc_GHNA_950_MONOMER or MetaCyc_GHNA_2388_MONOMER or MetaCyc_GHNA_4977_MONOMER

629. MNXR55229_i
   3 H(+) + acetyl-CoA(4-) + 3-hydroxyadipyl-CoA ⇌ CoA + 2-[(1R,6S)-1,6-dihydroxycyclohexa-2,4-dien-1-yl]acetyl-coA + 2 H2O  (intracellular)
   Genes: MetaCyc_GHNA_4164_MONOMER

630. MNXR63213_i, EC 2.3.1.174
   CoA + 3-oxoadipyl-CoA(5-) ⇌ acetyl-CoA(4-) + succinyl-CoA  (intracellular)
   Genes: MetaCyc_GHNA_4160_MONOMER

631. MNXR61630_i, EC 2.8.3.5
   3-oxo monocarboxylic acid + succinyl-CoA ⇌ 3-oxo-fatty acyl-CoA(4-) + succinate(2-)  (intracellular)
   Genes: MetaCyc_GHNA_3701_MONOMER

632. MNXR64155_i, EC 2.8.3.5
   acetoacetate + succinyl-CoA ⇌ succinate(2-) + acetoacetyl-CoA  (intracellular)
   Genes: MetaCyc_GHNA_3701_MONOMER

633. MNXR61623_i, EC 2.8.3.9
   acetoacetate + butanoyl-CoA ⇌ butyrate + acetoacetyl-CoA  (intracellular)
   Genes: MetaCyc_GHNA_3573_MONOMER

634. MNXR62034_i, EC 3.7.1.14
   H2O + (2Z,4E)-2-hydroxy-6-oxonona-2,4-diene-1,9-dioate ⇌ H(+) + succinate(2-) + 2-Hydroxy-2,4-pentadienoate  (intracellular)

635. MNXR63002_i
   2-Hydroxy-2,4-pentadienoate ⇌ (3Z)-2-oxopent-3-enoate  (intracellular)

636. MNXR64187_i, EC 6.2.1.5
   ADP + phosphate + succinyl-CoA ⇌ CoA + succinate(2-) + ATP  (intracellular)
   Genes: MetaCyc_GHNA_2895_MONOMER or MetaCyc_GHNA_2896_MONOMER

637. MNXR61980_i, EC 2.3.1.46
   CoA + O-succinyl-L-homoserinate(1-) ⇌ L-homoserine zwitterion + succinyl-CoA  (intracellular)
   Genes: MetaCyc_GHNA_1692_MONOMER

638. MNXR63343_i, EC 2.3.1.109
   H(+) + N(2)-succinyl-L-ornithinate(1-) + CoA ⇌ L-ornithinium(1+) + succinyl-CoA  (intracellular)
   Genes: MetaCyc_GHNA_4146_MONOMER or MetaCyc_GHNA_4381_MONOMER

639. MNXR61879_i, EC 2.3.1.109
   H(+) + CoA + N(2)-(3-carboxylatopropionyl)-L-arginine(1-) ⇌ L-argininium(1+) + succinyl-CoA  (intracellular)
   Genes: MetaCyc_GHNA_4146_MONOMER or MetaCyc_GHNA_4381_MONOMER

640. MNXR63950_i, EC 2.3.1.16, 2.3.1.n11
   CoA + 3-oxo-5,6-dehydrosuberyl-CoA ⇌ acetyl-CoA(4-) + 2,3-dehydroadipyl-CoA  (intracellular)
   Genes: MetaCyc_GHNA_4160_MONOMER

641. MNXR63951_i, EC 4.2.1.17
   H2O + 2,3-dehydroadipyl-CoA ⇌ 3-hydroxyadipyl-CoA  (intracellular)
   Genes: MetaCyc_GHNA_4171_MONOMER or MetaCyc_GHNA_4163_MONOMER

642. MNXR37180_i, EC 2.3.1.79
   CoA + 1-O-acetylmaltose ⇌ acetyl-CoA(4-) + beta-maltose  (intracellular)
   Genes: MetaCyc_GHNA_2639_MONOMER

643. MNXR61672_i, EC 3.2.1.1
   starch + H2O ⇌ glucose + beta-maltose  (intracellular)
   Genes: MetaCyc_GHNA_1244_MONOMER or MetaCyc_GHNA_4673_MONOMER

644. TDPFUCACTRANS-RXN.c (MNXR38079_i), EC 2.3.1.-, 2.3.1.210
   H(+) + CoA + dTDP-4-acetamido-4,6-dideoxy-D-galactose ⇌ dTDP-4-amino-4,6-dideoxy-D-galactose + acetyl-CoA(4-)  (intracellular)
   Genes: MetaCyc_GHNA_1588_MONOMER
   KEGG R10142

645. MNXR2041_i, EC 6.2.1.2, 6.2.1.3
   diphosphate(3-) + AMP + octanoyl-CoA(4-) ⇌ CoA + ATP + octanoate  (intracellular)
   Genes: MetaCyc_GHNA_2709_MONOMER

646. MNXR63793_i, EC 2.3.1.41
   H(+) + a hexanoyl-[acp] + malonyl-CoA ⇌ CoA + CO(2) + a 3-oxo-octanoyl-[acp]  (intracellular)
   Genes: MetaCyc_GHNA_2581_MONOMER or MetaCyc_GHNA_2582_MONOMER or MetaCyc_GHNA_1144_MONOMER or MetaCyc_GHNA_1147_MONOMER or MetaCyc_GHNA_4984_MONOMER

647. MNXR37414_i, EC 2.3.1.47
   H(+) + a pimelyl-[acp] + L-alanine zwitterion ⇌ 8-amino-7-oxononanoic acid zwitterion + CO(2) + holo-[acyl-carrier protein]  (intracellular)
   Genes: MetaCyc_GHNA_2954_MONOMER

648. MNXR63429_i, EC 4.1.1.-
   H(+) + ferulate ⇌ 2-methoxy-4-vinylphenol + CO(2)  (intracellular)
   Genes: MetaCyc_GHNA_1156_MONOMER

649. MNXR20832_i, EC 1.14.13.1
   2 H(+) + NADH(2-) + 5-methylsalicylate + dioxygen ⇌ CO(2) + H2O + NAD(+) + 4-methylcatechol  (intracellular)
   Genes: MetaCyc_GHNA_4837_MONOMER

650. MNXR22038_i
   H(+) + a reduced hydrogenase 3 + CO(2) ⇌ an oxidized hydrogenase 3 + formate  (intracellular)
   Genes: MetaCyc_GHNA_3555_MONOMER or MetaCyc_GHNA_4038_MONOMER

651. MNXR62576_i
   2 H(+) + a reduced hydrogenase 3 ⇌ an oxidized hydrogenase 3 + H2  (intracellular)
   Genes: MetaCyc_GHNA_339_MONOMER or MetaCyc_GHNA_342_MONOMER

652. Reduced ferredoxin:dinitrogen oxidoreductase (ATP-hydrolysing) (MNXR59109_i), EC 1.18.6.1
   H2 ⇌ 2 H(+) + 2 e(-)  (intracellular)
   Genes: MetaCyc_GHNA_343_MONOMER
   KEGG R00067

653. MNXR64198_i
   thioredoxin ⇌ thioredoxin disulfide + 2 e(-)  (intracellular)

654. MNXR61474_i, EC 1.8.4.12
   thioredoxin + a protein-L-methionine-(R)-S-oxide ⇌ thioredoxin disulfide + H2O + L-methionine zwitterion  (intracellular)
   Genes: MetaCyc_GHNA_4405_MONOMER

655. MNXR61744_i, EC 3.4.11.18
   H2O + a protein with N-terminal methionine ⇌ L-methionine zwitterion + a peptide  (intracellular)
   Genes: MetaCyc_GHNA_2371_MONOMER

656. MNXR63596_i, EC 1.8.4.11
   thioredoxin + a protein-L-methionine-(S)-S-oxide ⇌ thioredoxin disulfide + H2O + L-methionine zwitterion  (intracellular)
   Genes: MetaCyc_GHNA_1947_MONOMER

657. 2'-Deoxyribonucleoside triphosphate:oxydized-thioredoxin 2'-oxidoreductase (MNXR7456_i), EC 1.17.4.2
   thioredoxin + ribonucleoside triphosphate ⇌ thioredoxin disulfide + H2O + 2'-deoxyribonucleoside triphosphate  (intracellular)
   Genes: MetaCyc_GHNA_1973_MONOMER
   KEGG R04315

658. Deoxynucleoside triphosphate:DNA deoxynucleotidyltransferase (MNXR59141_i), EC 2.7.7.31, 2.7.7.49, 2.7.7.7
   2'-deoxyribonucleoside triphosphate + DNA ⇌ diphosphate(3-) + DNA  (intracellular)
   Genes: MetaCyc_GHNA_1481_MONOMER or MetaCyc_GHNA_1992_MONOMER or MetaCyc_GHNA_2420_MONOMER or MetaCyc_GHNA_2830_MONOMER or MetaCyc_GHNA_4439_MONOMER or MetaCyc_GHNA_4612_MONOMER or MetaCyc_GHNA_1420_MONOMER or MetaCyc_GHNA_2260_MONOMER or MetaCyc_GHNA_2387_MONOMER or MetaCyc_GHNA_2437_MONOMER or MetaCyc_GHNA_2650_MONOMER or MetaCyc_GHNA_3346_MONOMER or MetaCyc_GHNA_4260_MONOMER or MetaCyc_GHNA_4440_MONOMER or MetaCyc_GHNA_4487_MONOMER or MetaCyc_GHNA_1328_MONOMER
   KEGG R00379

659. MNXR61634_i, EC 3.1.11.1
   H2O + DNA ⇌ DNA + a nucleoside monophosphate  (intracellular)
   Genes: MetaCyc_GHNA_4734_MONOMER

660. MNXR61655_i, EC 3.1.26.4
   H2O + a RNA-DNA hybrid ⇌ DNA + a nucleoside monophosphate  (intracellular)
   Genes: MetaCyc_GHNA_2419_MONOMER or MetaCyc_GHNA_2386_MONOMER

661. MNXR36846_i, EC 3.1.11.2
   DNA ⇌ DNA + a nucleoside monophosphate  (intracellular)
   Genes: MetaCyc_GHNA_4383_MONOMER

662. MNXR37944_i, EC 3.1.13.1
   a tRNA precursor with a 5' extension and a long 3' trailer ⇌ a tRNA precursor with a 5' extension + a nucleoside monophosphate  (intracellular)
   Genes: MetaCyc_GHNA_4320_MONOMER

663. MNXR38001_i, EC 3.1.13.5
   a tRNA precursor with a 5' extension and a short 3' extension ⇌ a tRNA precursor with a 5' extension + a nucleoside monophosphate  (intracellular)
   Genes: MetaCyc_GHNA_4567_MONOMER

664. MNXR24308_i, EC 3.1.26.5
   a tRNA precursor with a 5' extension ⇌ a single-stranded RNA + an uncharged tRNA  (intracellular)
   Genes: MetaCyc_GHNA_939_MONOMER or MetaCyc_GHNA_3631_MONOMER or MetaCyc_GHNA_1423_MONOMER

665. MNXR19663_i, EC 3.1.26.3
   RNase III mRNA processing substrate ⇌ RNase III processing product mRNA + 2 a single-stranded RNA  (intracellular)
   Genes: MetaCyc_GHNA_939_MONOMER or MetaCyc_GHNA_3631_MONOMER or MetaCyc_GHNA_188_MONOMER

666. MNXR19661_i, EC 3.1.26.12
   RNase E degradation substrate mRNA ⇌ a single-stranded RNA  (intracellular)
   Genes: MetaCyc_GHNA_939_MONOMER or MetaCyc_GHNA_3332_MONOMER or MetaCyc_GHNA_3631_MONOMER

667. MNXR24321_i, EC 3.1.26.12
   RNase E mRNA processing substrate ⇌ RNase E processing product mRNA + a single-stranded RNA  (intracellular)
   Genes: MetaCyc_GHNA_939_MONOMER or MetaCyc_GHNA_3332_MONOMER or MetaCyc_GHNA_3631_MONOMER

668. MNXR24322_i, EC 3.1.26.12
   5S rRNA + 2 a single-stranded RNA ⇌ 9S rRNA  (intracellular)
   Genes: MetaCyc_GHNA_939_MONOMER or MetaCyc_GHNA_3332_MONOMER or MetaCyc_GHNA_3631_MONOMER

669. MNXR24323_i, EC 3.1.26.12
   RNase G degradation substrate mRNA ⇌ 2 a single-stranded RNA  (intracellular)
   Genes: MetaCyc_GHNA_939_MONOMER or MetaCyc_GHNA_3332_MONOMER or MetaCyc_GHNA_3631_MONOMER

670. MNXR19665_i, EC 3.1.26.5
   a tRNA precursor with a 5' extension and a short 3' extension ⇌ a single-stranded RNA + a tRNA precursor with a short 3' extension  (intracellular)
   Genes: MetaCyc_GHNA_939_MONOMER or MetaCyc_GHNA_3631_MONOMER or MetaCyc_GHNA_1423_MONOMER

671. MNXR38002_i, EC 3.1.13.5
   a tRNA precursor with a short 3' extension ⇌ an uncharged tRNA + a nucleoside monophosphate  (intracellular)
   Genes: MetaCyc_GHNA_4567_MONOMER

672. MNXR38000_i, EC 2.7.7.56
   ribonucleoside diphosphate + an uncharged tRNA ⇌ a tRNA precursor with a short 3' extension + phosphate  (intracellular)
   Genes: MetaCyc_GHNA_743_MONOMER or MetaCyc_GHNA_1296_MONOMER

673. MNXR37998_i, EC 3.1.13.1
   a tRNA precursor with a 5' extension and a long 3' trailer ⇌ a tRNA precursor with a 5' extension and a short 3' extension + a nucleoside monophosphate  (intracellular)
   Genes: MetaCyc_GHNA_939_MONOMER or MetaCyc_GHNA_3631_MONOMER or MetaCyc_GHNA_4320_MONOMER

674. MNXR24313_i, EC 3.1.26.12
   a polycistronic tRNA precursor ⇌ a tRNA precursor with a 5' extension and a short 3' extension + a polycistronic tRNA precursor  (intracellular)
   Genes: MetaCyc_GHNA_939_MONOMER or MetaCyc_GHNA_3332_MONOMER or MetaCyc_GHNA_3631_MONOMER

675. MNXR37999_i, EC 2.7.7.56
   ribonucleoside diphosphate + a tRNA precursor with a 5' extension ⇌ a tRNA precursor with a 5' extension and a short 3' extension + phosphate  (intracellular)
   Genes: MetaCyc_GHNA_743_MONOMER or MetaCyc_GHNA_1296_MONOMER

676. MNXR24306_i, EC 3.1.26.12
   a polycistronic tRNA precursor ⇌ a polycistronic tRNA precursor + a tRNA precursor with a 5' extension and a long 3' trailer  (intracellular)
   Genes: MetaCyc_GHNA_939_MONOMER or MetaCyc_GHNA_3332_MONOMER or MetaCyc_GHNA_3631_MONOMER

677. MNXR38004_i, EC 3.1.13.1
   a nucleoside monophosphate ⇌ mutated tRNA  (intracellular)
   Genes: MetaCyc_GHNA_4320_MONOMER

678. MNXR36848_i, EC 3.1.13.1
   a nucleoside monophosphate ⇌ RNase II degradation substrate mRNA  (intracellular)
   Genes: MetaCyc_GHNA_939_MONOMER or MetaCyc_GHNA_3631_MONOMER or MetaCyc_GHNA_4320_MONOMER

679. MNXR61639_i, EC 3.1.13.3
   H2O + oligonucleotide ⇌ a nucleoside monophosphate  (intracellular)
   Genes: MetaCyc_GHNA_1892_MONOMER

680. RXN-14024
   ribonucleoside triphosphate + 2 H2O ⇌ a nucleoside monophosphate + 2 phosphate + 2 H(+)  (intracellular)
   Genes: MetaCyc_GHNA_1826_MONOMER

681. MNXR36946_i, EC 3.6.1.19
   H2O + ribonucleoside triphosphate ⇌ H(+) + diphosphate(3-) + a nucleoside monophosphate  (intracellular)
   Genes: MetaCyc_GHNA_2305_MONOMER or MetaCyc_GHNA_402_MONOMER

682. MNXR61640_i, EC 3.1.13.5
   a nucleoside monophosphate + polynucleotide ⇌ a tRNA precursor  (intracellular)
   Genes: MetaCyc_GHNA_4567_MONOMER

683. MNXR61653_i, EC 3.1.26.11
   H2O + a tRNA precursor ⇌ mature tRNA + a single-stranded oligoribonucleotide  (intracellular)
   Genes: MetaCyc_GHNA_4932_MONOMER

684. 5'-ribonucleotide phosphohydrolase (MNXR36394_i), EC 3.1.3.31, 3.1.3.5
   H2O + a nucleoside monophosphate ⇌ ribonucleoside + phosphate  (intracellular)
   Genes: MetaCyc_GHNA_2029_MONOMER or MetaCyc_GHNA_2854_MONOMER or MetaCyc_GHNA_4950_MONOMER or MetaCyc_GHNA_2156_MONOMER or MetaCyc_GHNA_2659_MONOMER
   KEGG R07297

685. 3'-Ribonucleotide phosphohydrolase (MNXR56444_i), EC 3.1.3.31, 3.1.3.6
   H2O + nucleoside 3'-phosphate ⇌ ribonucleoside + phosphate  (intracellular)
   Genes: MetaCyc_GHNA_382_MONOMER or MetaCyc_GHNA_1942_MONOMER
   KEGG R03060

686. MNXR61637_i, EC 3.1.11.6
   H2O + single-stranded DNA ⇌ a single-stranded oligodeoxyribonucleotide + a nucleoside monophosphate  (intracellular)
   Genes: MetaCyc_GHNA_138_MONOMER or MetaCyc_GHNA_2568_MONOMER

687. RXN66-480
   phytenate: C20H37O2 + ATP + CoA ⇌ phytenoyl-CoA: C41H68N7O17P3S + AMP + diphosphate(3-)  (intracellular)
   Genes: MetaCyc_GHNA_2709_MONOMER or MetaCyc_GHNA_4568_MONOMER

688. MNXR62071_i, EC 2.7.7.19
   ATP + messenger RNA ⇌ diphosphate(3-) + messenger RNA  (intracellular)
   Genes: MetaCyc_GHNA_2345_MONOMER

689. MNXR63929_i, EC 3.6.1.-
   H2O + messenger RNA ⇌ diphosphate(3-) + an mRNA with a 5'-monophosphate  (intracellular)
   Genes: MetaCyc_GHNA_443_MONOMER

690. RXN66-484
   pristanate + CoA + ATP ⇌ pristanoyl-CoA + diphosphate(3-) + AMP  (intracellular)
   Genes: MetaCyc_GHNA_2709_MONOMER

691. MNXR55353_i, EC 6.2.1.3
   diphosphate(3-) + (Z)-15-tetracosenoyl-CoA + AMP ⇌ CoA + ATP + nervonate  (intracellular)
   Genes: MetaCyc_GHNA_2709_MONOMER or MetaCyc_GHNA_4568_MONOMER

692. MNXR63196_i, EC 6.3.4.19
   2 H(+) + diphosphate(3-) + AMP + a [tRNAIle2]-2-lysidine34 ⇌ a [tRNAIle2]-cytidine34 + ATP + L-lysinium(1+)  (intracellular)
   Genes: MetaCyc_GHNA_2392_MONOMER

693. MNXR63945_i, EC 3.1.7.2
   H(+) + diphosphate(3-) + GTP ⇌ H(+) + guanosine 3'-diphosphate 5'-triphosphate + H2O  (intracellular)
   Genes: MetaCyc_GHNA_1302_MONOMER

694. MNXR24114_i, EC 2.7.7.63
   H(+) + an apo glycine-cleavage complex H protein + lipoate + ATP ⇌ diphosphate(3-) + AMP + a [glycine-cleavage complex H protein] N6-lipoyl-L-lysine  (intracellular)
   Genes: MetaCyc_GHNA_2166_MONOMER

695. MNXR62752_i, EC 2.3.1.200
   a [lipoyl-carrier protein] N6-lipoyl-L-lysine + glycine cleavage system lipoyl carrier ⇌ a [glycine-cleavage complex H protein] N6-lipoyl-L-lysine + lipoylprotein  (intracellular)

696. MNXR62758_i, EC 2.7.7.63
   AMP + a [glycine-cleavage complex H protein] N6-lipoyl-L-lysine ⇌ an apo glycine-cleavage complex H protein + lipoyl-AMP(1-)  (intracellular)
   Genes: MetaCyc_GHNA_2166_MONOMER

697. MNXR63595_i, EC 2.7.7.63
   AMP + a [lipoyl-carrier protein] N6-lipoyl-L-lysine ⇌ lipoyl-AMP(1-) + lipoylprotein  (intracellular)
   Genes: MetaCyc_GHNA_2166_MONOMER

698. MNXR62751_i, EC 3.5.1.-
   H2O + a [lipoyl-carrier protein] N6-lipoyl-L-lysine ⇌ lipoate + lipoylprotein  (intracellular)

699. MNXR20784_i, EC 6.3.4.5
   H(+) + canavaninosuccinate + diphosphate(3-) + AMP ⇌ O-ureidohomoserine + ATP + L-aspartate(1-)  (intracellular)
   Genes: MetaCyc_GHNA_869_MONOMER

700. MNXR23556_i, EC 2.1.3.-
   carbamoyl phosphate(2-) + L-canaline ⇌ O-ureidohomoserine + phosphate  (intracellular)
   Genes: MetaCyc_GHNA_1987_MONOMER or MetaCyc_GHNA_3605_MONOMER

701. MNXR36924_i, EC 3.4.13.21
   an L-amino acid + L-aspartate(1-) ⇌ a dipetide with aspartate at N-terminal + H2O  (intracellular)
   Genes: MetaCyc_GHNA_1699_MONOMER

702. MNXR20434_i, EC 2.7.7.42
   ATP + a glutamine synthase ⇌ diphosphate(3-) + adenylyl-glutamine synthase  (intracellular)
   Genes: MetaCyc_GHNA_740_MONOMER

703. MNXR23630_i, EC 2.7.7.66
   diphosphate(3-) + a malonate decarboxylase holo-[acyl-carrier-protein] ⇌ a malonate decarboxylase apo-[acyl-carrier protein] + 2'-(5''-triphosphoribosyl)-3'-dephospho-CoA  (intracellular)
   Genes: MetaCyc_GHNA_2_MONOMER or MetaCyc_GHNA_2257_MONOMER or MetaCyc_GHNA_3718_MONOMER

704. MNXR61616_i, EC 2.7.7.61
   2 H(+) + a citrate lyase apo-[acyl-carrier protein] + 2'-(5''-triphosphoribosyl)-3'-dephospho-CoA ⇌ diphosphate(3-) + a citrate lyase holo-[acyl-carrier protein]  (intracellular)

705. MNXR62135_i, EC 2.9.1.2
   selenophosphate + O-phospho-L-seryl-tRNA(Sec) ⇌ diphosphate(3-) + H2O + L-selenocysteinyl-tRNA(Sec)  (intracellular)
   Genes: MetaCyc_GHNA_1968_MONOMER

706. diphosphate phosphohydrolase (MNXR4373_i), EC 3.6.1.1
   H(+) + 2 phosphate ⇌ diphosphate(3-) + H2O  (intracellular)
   Genes: MetaCyc_GHNA_1951_MONOMER
   KEGG R00004

707. MNXR63935_i, EC 2.5.1.75
   Dimethylallyl diphosphate + polynucleotide ⇌ diphosphate(3-) + a tRNA containing N6-dimethylallyladenosine  (intracellular)
   Genes: MetaCyc_GHNA_1902_MONOMER

708. GTP:GTP guanylyltransferase (MNXR8828_i), EC 2.7.7.65
   2 diphosphate(3-) + c-di-GMP(2-) ⇌ 2 GTP  (intracellular)
   Genes: MetaCyc_GHNA_130_MONOMER or MetaCyc_GHNA_1196_MONOMER or MetaCyc_GHNA_2049_MONOMER or MetaCyc_GHNA_3729_MONOMER or MetaCyc_GHNA_3793_MONOMER or MetaCyc_GHNA_4341_MONOMER or MetaCyc_GHNA_4342_MONOMER or MetaCyc_GHNA_4678_MONOMER or MetaCyc_GHNA_4719_MONOMER
   KEGG R08057

709. MNXR24126_i
   diphosphate(3-) + AMP + a tRNA 2-thiouridine34 + a [TusE sulfur carrier protein]-L-cysteine ⇌ a tRNA uridine34 + a [TusE sulfur carrier protein]-S-sulfanylcysteine + ATP  (intracellular)
   Genes: MetaCyc_GHNA_3380_MONOMER

710. MNXR14612_i, EC 2.7.7.48, 2.7.7.6
   diphosphate(3-) + RNA ⇌ RNA + ribonucleoside triphosphate  (intracellular)
   Genes: MetaCyc_GHNA_901_MONOMER or MetaCyc_GHNA_981_MONOMER or MetaCyc_GHNA_1301_MONOMER or MetaCyc_GHNA_1663_MONOMER or MetaCyc_GHNA_1664_MONOMER

711. MNXR61660_i, EC 3.1.27.1, 3.1.27.5
   RNA + H2O ⇌ a 3' phosphooligonucleotide + nucleoside 3'-phosphate  (intracellular)
   Genes: MetaCyc_GHNA_939_MONOMER or MetaCyc_GHNA_2811_MONOMER or MetaCyc_GHNA_3631_MONOMER

712. Nucleoside-2',3'-cyclic-phosphate 3'-nucleotidohydrolase (MNXR56468_i), EC 3.1.4.16
   H2O + a nucleoside 2',3'-cyclic phosphate ⇌ H(+) + nucleoside 3'-phosphate  (intracellular)
   Genes: MetaCyc_GHNA_743_MONOMER
   KEGG R03423

713. MNXR17217_i, EC 2.7.7.56, 2.7.7.8
   RNA + ribonucleoside diphosphate ⇌ RNA + phosphate  (intracellular)
   Genes: MetaCyc_GHNA_743_MONOMER or MetaCyc_GHNA_1296_MONOMER or MetaCyc_GHNA_861_MONOMER

714. ATP:nucleoside-diphosphate phosphotransferase (MNXR8314_i), EC 2.7.4.6
   H(+) + ATP + ribonucleoside diphosphate ⇌ ribonucleoside triphosphate + ADP  (intracellular)
   Genes: MetaCyc_GHNA_149_MONOMER
   KEGG R00331

715. NTP phosphohydrolase (MNXR6657_i), EC 3.6.1.15, 3.6.4.13
   H2O + ribonucleoside triphosphate ⇌ 2 H(+) + ribonucleoside diphosphate + phosphate  (intracellular)
   Genes: MetaCyc_GHNA_4919_MONOMER
   KEGG R02319

716. 2'-Deoxyribonucleoside diphosphate:oxidized-thioredoxin 2'-oxidoreductase (MNXR7457_i), EC 1.17.4.1
   thioredoxin + ribonucleoside diphosphate ⇌ thioredoxin disulfide + H2O + 2'-deoxyribonucleoside diphosphate  (intracellular)
   Genes: MetaCyc_GHNA_291_MONOMER or MetaCyc_GHNA_292_MONOMER or MetaCyc_GHNA_4909_MONOMER or MetaCyc_GHNA_4910_MONOMER
   KEGG R04294

717. MNXR63936_i, EC 1.-.-.-
   thioredoxin + biotinate sulfoxide ⇌ thioredoxin disulfide + H2O + biotin  (intracellular)
   Genes: MetaCyc_GHNA_1219_MONOMER

718. MNXR20176_i, EC 6.3.4.15
   a biotinylated [BCCP monomer] + diphosphate(3-) + AMP ⇌ a [biotin-carboxyl-carrier protein monomer] + ATP + biotin  (intracellular)
   Genes: MetaCyc_GHNA_4722_MONOMER or MetaCyc_GHNA_1650_MONOMER

719. MNXR63860_i, EC 2.7.7.77
   H(+) + MoO2-molybdopterin cofactor + GTP ⇌ diphosphate(3-) + Mo(VI)-molybdopterin guanine dinucleotide  (intracellular)
   Genes: MetaCyc_GHNA_1475_MONOMER

720. 2,3-dihydroxybenzoate:L-serine ligase (MNXR20335_i), EC 6.3.2.14
   3 H(+) + 6 diphosphate(3-) + 6 AMP + enterobactin ⇌ 6 ATP + 3 2,3-dihydroxybenzoate + 3 L-serine  (intracellular)
   Genes: MetaCyc_GHNA_2776_MONOMER
   KEGG R07644

721. ATP:2,3-dihydroxybenzoate adenylyltransferase (MNXR1543_i), EC 2.7.7.58
   H(+) + ATP + 2,3-dihydroxybenzoate ⇌ diphosphate(3-) + 2,3-dihydroxybenzoyl 5'-adenylate(1-)  (intracellular)
   Genes: MetaCyc_GHNA_2784_MONOMER
   KEGG R01504

722. MNXR21147_i
   AMP + 2,3-dihydroxybenzoate-VibB ⇌ 2,3-dihydroxybenzoyl 5'-adenylate(1-) + a VibB aryl-carrier protein  (intracellular)

723. MNXR21145_i
   2 H2O + dihydroxyphenyl-5-methyloxazoline-VibF + a VibB aryl-carrier protein ⇌ L-threonine zwitterion + 2,3-dihydroxybenzoate-VibB + a NRPS VibF  (intracellular)

724. MNXR21146_i
   bis(3-azaniumylpropyl)azanium + 2,3-dihydroxybenzoate-VibB ⇌ norspermidine-2,3-dihydroxybenzoate + H2O + a VibB aryl-carrier protein  (intracellular)

725. MNXR21148_i
   norspermidine-2,3-dihydroxybenzoate + dihydroxyphenyl-5-methyloxazoline-VibF ⇌ dihydroxyphenyl-5-methyloxazoline-norspermidine-2,3-dihydroxybenzoate + a NRPS VibF  (intracellular)

726. MNXR21149_i
   vibriobactin + a NRPS VibF ⇌ dihydroxyphenyl-5-methyloxazoline-norspermidine-2,3-dihydroxybenzoate + dihydroxyphenyl-5-methyloxazoline-VibF  (intracellular)

727. MNXR64146_i, EC 6.2.1.-
   diphosphate(3-) + AMP + a (R)-2-hydroxy straight chain 2,3,4-saturated fatty acyl CoA ⇌ CoA + ATP + a (R)-2-hydroxy straight chain 2,3,4-saturated fatty acid  (intracellular)

728. MNXR61647_i, EC 3.1.21.7
   H2O + DNA ⇌ a 5'-phospho terminated DNA + a 3'-hydroxy terminated DNA  (intracellular)
   Genes: MetaCyc_GHNA_1678_MONOMER

729. MNXR61738_i, EC 3.2.2.21
   DNA + an alkylated nucleobase ⇌ an alkylated DNA + H2O  (intracellular)
   Genes: MetaCyc_GHNA_1217_MONOMER

730. MNXR61938_i, EC 6.5.1.2
   DNA + NAD(+) + (deoxynucleotides)(m) ⇌ AMP + beta-nicotinamide D-ribonucleotide + (deoxynucleotides)(m)  (intracellular)
   Genes: MetaCyc_GHNA_73_MONOMER or MetaCyc_GHNA_1299_MONOMER

731. MNXR36914_i, EC 3.2.2.23
   DNA + 2,6-diamino-5-formamido-4-hydroxypyrimidine ⇌ a DNA containing ring-opened 7-methylguanine + H2O  (intracellular)
   Genes: MetaCyc_GHNA_1288_MONOMER

732. MNXR61783_i, EC 3.4.21.83, 3.4.24.16, 3.4.24.70
   oligopeptide ⇌ a peptide  (intracellular)
   Genes: MetaCyc_GHNA_434_MONOMER or MetaCyc_GHNA_856_MONOMER or MetaCyc_GHNA_937_MONOMER or MetaCyc_GHNA_4102_MONOMER or MetaCyc_GHNA_4400_MONOMER or MetaCyc_GHNA_4786_MONOMER or MetaCyc_GHNA_4614_MONOMER or MetaCyc_GHNA_1175_MONOMER